Exchange and demand reactions in Clostridioides difficile 630
Subsystem of Clostridium difficile 630 (csbl/Jenior_CdifficileGENRE_2021), a genome-scale metabolic model of Clostridioides difficile 630. It holds 57 reactions.

Boundary reactions, extracellular, leaves the system: GLUM; N-Acetyl-D-glucosamine; Cytosine; HYXN; CO2; Isovaleric acid; Isobutyrate; 2-Methylbutyrate; 5-Aminopentanoate; Acetate; NH3; Formate; Deoxyadenosine; Guanine.

Boundary reactions, extracellular, both ways: H2O; Ornithine; H+; L-Lysine; L-Serine.

Boundary reactions, extracellular, enters the system: Na+; L-Arginine; Fe2+; Phosphate; L-Methionine; L-Alanine; Riboflavin; D-Alanine; Mg; K+; L-Tryptophan; Co2+; Cl-; BIOT; Ca2+; L-Valine; Folate; L-Isoleucine; Mn2+; L-Cysteine; PAN; Pyridoxol; Neu5Ac; L-Leucine; L-Tyrosine; L-Phenylalanine; D-Proline; L-Histidine; L-Asparagine; L-Threonine; L-Aspartate; Nicotinamide; Inosine; Guanosine; Deoxycytidine; Deoxyuridine; D-Glutamate.

Boundary reactions, cytosol, leaves the system: Biomass.